Folate biosynthesis in Gemella sanguinis (metagenomic species pangenome msp_0974c)
Subsystem of Gut microbiome atlas model msp_0974c, a genome-scale metabolic model of Gemella sanguinis (metagenomic species pangenome msp_0974c). It holds 12 reactions.
The model file names no subsystems; reactions are grouped by the subsystem or pathway that their identifiers have in BiGG, VMH, KEGG or MetaCyc, so a group may be only a fragment of its pathway.

1. GTP 7,8-8,9-dihydrolase (rxn00302), EC 3.5.4.16
   H2O + GTP → Formamidopyrimidine nucleoside triphosphate  (cytosol)

2. Formamidopyrimidine nucleoside triphosphate 7,8-8,9-dihydrolase (rxn03419), EC 3.5.4.16
   H2O + Formamidopyrimidine nucleoside triphosphate ⇌ Formate + H+ + 2,5-Diaminopyrimidine nucleoside triphosphate  (cytosol)

3. GTP 7,8-8,9-dihydrolase (rxn03421), EC 3.5.4.16, 6.-.-.-
   2,5-Diaminopyrimidine nucleoside triphosphate ⇌ 2,5-Diamino-6-(5'-triphosphoryl-3',4'-trihydroxy-2'-oxopentyl)- amino-4-oxopyrimidine  (cytosol)

4. 2-Amino-4-hydroxy-6-(erythro-1,2,3-trihydroxypropyl) (rxn03174), EC 3.5.4.16
   2,5-Diamino-6-(5'-triphosphoryl-3',4'-trihydroxy-2'-oxopentyl)- amino-4-oxopyrimidine → H2O + 7,8-Dihydroneopterin 3'-triphosphate  (cytosol)

5. 2-Amino-4-hydroxy-6-(erythro-1,2,3-trihydroxypropyl) (rxn02986), EC 4.2.3.12
   7,8-Dihydroneopterin 3'-triphosphate ⇌ H+ + Triphosphate + 6-Pyruvoyltetrahydropterin  (cytosol)

6. 2-Amino-4-hydroxy-6-(erythro-1,2,3-trihydroxypropyl) (rxn03167), EC 3.1.3.1
   3 H2O + 7,8-Dihydroneopterin 3'-triphosphate → 3 Phosphate + 3 H+ + Dihydroneopterin  (cytosol)

7. 2-Amino-4-hydroxy-6-(D-erythro-1,2,3-trihydroxypropyl)-7,8- (rxn02504), EC 4.1.2.25
   Dihydroneopterin ⇌ Glycolaldehyde + 6-hydroxymethyl dihydropterin  (cytosol)

8. 2-Amino-4-hydroxy-6-hydroxymethyl-7,8-dihydropteridine:4- (rxn02200), EC 2.5.1.15
   ABEE + 6-hydroxymethyl dihydropterin → H2O + Dihydropteroate  (cytosol)

9. 7,8-dihydropteroate:L-glutamate ligase (ADP-forming) (rxn01603), EC 6.3.2.12, 6.3.2.17
   ATP + L-Glutamate + Dihydropteroate → ADP + Phosphate + H+ + Dihydrofolate  (cytosol)

10. ATP:2-amino-4-hydroxy-6-hydroxymethyl-7,8-dihydropteridine (rxn02503), EC 2.7.6.3
   ATP + 6-hydroxymethyl dihydropterin → AMP + 2-Amino-4-hydroxy-6-hydroxymethyl-7-8-dihydropteridinediphosphate  (cytosol)

11. 2-Amino-4-hydroxy-6-hydroxymethyl-7,8-dihydropteridine- (rxn02201), EC 2.5.1.15
   ABEE + 2-Amino-4-hydroxy-6-hydroxymethyl-7-8-dihydropteridinediphosphate → PPi + Dihydropteroate  (cytosol)

12. Tetrahydrofolate:L-glutamate gamma-ligase (ADP-forming) (rxn00689), EC 6.3.2.17
   ATP + L-Glutamate + Tetrahydrofolate → ADP + Phosphate + H+ + THF-L-glutamate  (cytosol)